Cardiolipin Biosynthesis CL(18:2(9Z,12Z)/18:4(6Z,9Z,12Z,15Z)/20:2(11Z,14Z)/16:0) (SMP0295795, PW301438)

Organism: Mus musculus
Category: Metabolite Pathway / Metabolic
Propagated by homology from SMP0217867

Summary:
Cardiolipin (CL) is an important component of the inner mitochondrial membrane where it constitutes about 20% of the total lipid composition. It is essential for the optimal function of numerous enzymes that are involved in mitochondrial energy metabolism (Wikipedia). Cardiolipin biosynthesis occurs mainly in the mitochondria, but there also exists an alternative synthesis route for CDP-diacylglycerol that takes place in the endoplasmic reticulum. This second route may supplement this pathway. All membrane-localized enzymes are coloured dark green in the image. First, dihydroxyacetone phosphate (or glycerone phosphate) from glycolysis is used by the cytosolic enzyme glycerol-3-phosphate dehydrogenase [NAD(+)] to synthesize sn-glycerol 3-phosphate. Second, the mitochondrial outer membrane enzyme glycerol-3-phosphate acyltransferase esterifies an acyl-group to the sn-1 position of sn-glycerol 3-phosphate to form 1-acyl-sn-glycerol 3-phosphate (lysophosphatidic acid or LPA). Third, the enzyme 1-acyl-sn-glycerol-3-phosphate acyltransferase converts LPA into phosphatidic acid (PA or 1,2-diacyl-sn-glycerol 3-phosphate) by esterifying an acyl-group to the sn-2 position of the glycerol backbone. PA is then transferred to the inner mitochondrial membrane to continue cardiolipin synthesis. Fourth, magnesium-dependent phosphatidate cytidylyltransferase catalyzes the conversion of PA into CDP-diacylglycerol. Fifth, CDP-diacylglycerol--glycerol-3-phosphate 3-phosphatidyltransferase synthesizes phosphatidylglycerophosphate (PGP). Sixth, phosphatidylglycerophosphatase and protein-tyrosine phosphatase dephosphorylates PGP to form phosphatidylglycerol (PG). Last, cardiolipin synthase catalyzes the synthesis of cardiolipin by transferring a phosphatidyl group from a second CDP-diacylglycerol to PG. It requires a divalent metal cation cofactor.

References:
PMID 3027100, PMID 3755721, PMID 3015943